A KEGG organism pathway
Organism: Halomonas sp. GFAJ-1 (Prokaryotes > Bacteria > other Gammaproteobacteria > Halomonas)
Genes are placed on KEGG's reference pathway by orthology. The organism may not use every step.

[Reactions]
  3-Oxo-OPC8-CoA => OPC6-CoA. OPC6-CoA + Acetyl-CoA <=> CoA + 3-Oxo-OPC8-CoA (R07891, EC 2.3.1.16). Catalysed by acetyl-CoA acyltransferase: fadA (BB497_14590).
  3-Oxo-OPC6-CoA => OPC4-CoA. OPC4-CoA + Acetyl-CoA <=> CoA + 3-Oxo-OPC6-CoA (R07895, EC 2.3.1.16). Catalysed by acetyl-CoA acyltransferase: fadA.
  3-Oxo-OPC4-CoA => (+)-7-Isojasmonic acid CoA. (+)-7-Isojasmonic acid CoA + Acetyl-CoA <=> CoA + 3-Oxo-OPC4-CoA (R07899, EC 2.3.1.16). Catalysed by acetyl-CoA acyltransferase: fadA.
  Phosphatidylcholine => (9Z,12Z,15Z)-Octadecatrienoic acid. Phosphatidylcholine + H2O <=> 1-Acyl-sn-glycero-3-phosphocholine + (9Z,12Z,15Z)-Octadecatrienoic acid (R07859, EC 3.1.1.4). Catalysed by phospholipase A1/A2: BB497_09240.
  Phosphatidylcholine => (9Z,12Z,15Z)-Octadecatrienoic acid. Phosphatidylcholine + H2O <=> 2-Acyl-sn-glycero-3-phosphocholine + (9Z,12Z,15Z)-Octadecatrienoic acid (R07860, EC 3.1.1.32). Catalysed by phospholipase A1/A2: BB497_09240.

Name of this pathway: alpha-Linolenic acid metabolism - Halomonas sp. GFAJ-1
KEGG pathway hag00592
Class: Metabolism > Lipid metabolism
